GCA_030296915.1 (dienerlab/2026_strain_course): ethanol degradation I
Organism: an organism or community that the file does not name
19 reactions and 3 genes.

1. Ethanol:NAD+ oxidoreductase (rxn00543_c0), EC 1.1.1.1
   NAD + Ethanol <-> H+ + NADH + Acetaldehyde  (cytosol)
   Genes: AP028031_1_2462

2. Glycerol:NAD+ oxidoreductase (rxn00763_c0), EC 1.1.1.1
   NAD + Glycerol <-> H+ + NADH + D-Glyceraldehyde  (cytosol)
   Genes: AP028031_1_1129 or AP028031_1_1998 or AP028031_1_2462

3. butanal:NAD+ oxidoreductase (CoA-acylating) (rxn00869_c0), EC 1.2.1.57
   NAD + CoA + Butanal <-> H+ + NADH + Butyryl-CoA  (cytosol)

4. Retinol:NAD+ oxidoreductase (rxn01530_c0), EC 1.1.1.1
   NAD + Retinol <-> H+ + NADH + Retinal  (cytosol)
   Genes: AP028031_1_2462

5. (R)-Mevalonate:NAD+ oxidoreductase (rxn01608_c0), EC 1.1.1.1
   NADH + Mevaldate -> NAD + Mevalonic acid  (cytosol)
   Genes: AP028031_1_2462

6. Propane-1,3-diol:NAD+ 1-oxidoreductase (rxn01710_c0), EC 1.1.1.1
   H+ + NADH + Propanal <-> NAD + Optal  (cytosol)
   Genes: AP028031_1_2462

7. Phenylethylalcohol:NAD+ oxidoreductase (rxn01902_c0), EC 1.1.1.1
   NAD + 2-phenylethanol <-> H+ + NADH + alpha-Tolualdehyde  (cytosol)
   Genes: AP028031_1_2462

8. 4-Hydroxyphenylethanol:NAD+ oxidoreductase (rxn02996_c0), EC 1.1.1.1
   NAD + Tyrosol <-> H+ + NADH + 4-Hydroxyphenylacetaldehyde  (cytosol)
   Genes: AP028031_1_2462

9. rxn03282 (rxn03282_c0), EC 1.1.1.1
   NAD + 5beta-Cholestane-3alpha,7alpha,26-triol <-> H+ + NADH + 3alpha,7alpha-Dihydroxy-5beta-cholestan-26-al  (cytosol)
   Genes: AP028031_1_2462

10. 3,4-Dihydroxyphenylethyleneglycol:NAD+ oxidoreductase (rxn03333_c0), EC 1.1.1.1
   NAD + 3,4-Dihydroxyphenylethyleneglycol <-> H+ + NADH + 3,4-Dihydroxymandelaldehyde  (cytosol)
   Genes: AP028031_1_2462

11. 3-Methylbutanol:NAD(P) oxidoreductase (rxn03955_c0), EC 1.1.1.1
   NAD + Isoamyl alcohol <-> H+ + NADH + 3-Methylbutanal  (cytosol)
   Genes: AP028031_1_2462

12. 1-hydroxymethylnaphthalene:NAD+ oxidoreductase (rxn04726_c0), EC 1.1.1.1
   NAD + 1-Naphthalenemethanol <-> H+ + NADH + 1-Naphthaldehyde  (cytosol)
   Genes: AP028031_1_2462

13. (2-naphthyl)methanol:NAD+ oxidoreductase (rxn04736_c0), EC 1.1.1.1
   NAD + (2-Naphthyl)methanol <-> H+ + NADH + 2-Naphthaldehyde  (cytosol)
   Genes: AP028031_1_2462

14. Trichloroethanol:NAD+ oxidoreductase (rxn04908_c0), EC 1.1.1.1
   H+ + NADH + Chloral hydrate -> H2O + NAD + Trichloroethanol  (cytosol)
   Genes: AP028031_1_2462

15. alcophosphamide:NAD+ oxidoreductase (rxn11809_c0), EC 1.1.1.1
   H+ + NADH + Aldophosphamide <-> NAD + Alcophosphamide  (cytosol)
   Genes: AP028031_1_2462

16. 2-phenyl-1,3-propanediol monocarbamate:NAD+ oxidoreductase (rxn11834_c0), EC 1.1.1.1
   NAD + 2-Phenyl-1,3-propanediol monocarbamate <-> H+ + NADH + 3-Carbamoyl-2-phenylpropionaldehyde  (cytosol)
   Genes: AP028031_1_2462

17. 4-hydroxy-5-phenyltetrahydro-1,3-oxazin-2-one:NAD+ oxidoreductase (rxn11838_c0), EC 1.1.1.1
   NAD + 4-Hydroxy-5-phenyltetrahydro-1,3-oxazin-2-one <-> H+ + NADH + 5-Phenyl-1,3-oxazinane-2,4-dione  (cytosol)
   Genes: AP028031_1_2462

18. trans-3-Chloro-2-propene-1-ol:NAD+ oxidoreductase (rxn14054_c0), EC 1.1.1.1
   NAD + trans-3-Chloro-2-propene-1-ol <-> H+ + NADH + 3-Chloroallyl aldehyde  (cytosol)
   Genes: AP028031_1_2462

19. cis-3-Chloro-2-propene-1-ol:NAD+ oxidoreductase (rxn14089_c0), EC 1.1.1.1
   NAD + cis-3-Chloro-2-propene-1-ol <-> H+ + NADH + cis-3-Chloroallyl aldehyde  (cytosol)
   Genes: AP028031_1_2462